One subsystem of kegg_model (ArnaudBelcour/kegg2bipartitegraph), a genome-scale metabolic model of an organism or community that the file does not name: 14 reactions and 21 genes.

1. S-adenosyl-L-methionine carboxy-lyase [S-adenosyl 3-(methylsulfanyl)propylamine-forming]
   S-Adenosyl-L-methionine + H+ => S-Adenosylmethioninamine + CO2  (cytosol)
   Genes: K01611

2. S-adenosylmethioninamine:putrescine 3-aminopropyltransferase
   S-Adenosylmethioninamine + Putrescine => 5'-Methylthioadenosine + Spermidine  (cytosol)
   Genes: K00797 or K24034

3. S-methyl-5'-thioadenosine:phosphate S-methyl-5-thio-alpha-D-ribosyl-transferase
   5'-Methylthioadenosine + Orthophosphate => Adenine + S-Methyl-5-thio-D-ribose 1-phosphate  (cytosol)
   Genes: K00772 or K05810

4. 5-methylthio-5-deoxy-D-ribose-1-phosphate ketol-isomerase
   S-Methyl-5-thio-D-ribose 1-phosphate => S-Methyl-5-thio-D-ribulose 1-phosphate  (cytosol)
   Genes: K08963

5. S-methyl-5-thio-D-ribulose-1-phosphate hydro-lyase
   S-Methyl-5-thio-D-ribulose 1-phosphate => 2,3-Diketo-5-methylthiopentyl-1-phosphate + H2O  (cytosol)
   Genes: K08964 or K16054

6. 2,3-diketo-5-methylthiopentyl-1-phosphate keto---enol-isomerase
   2,3-Diketo-5-methylthiopentyl-1-phosphate => 2-Hydroxy-3-keto-5-methylthiopentenyl-1-phosphate  (cytosol)
   Genes: K08965

7. 2-hydroxy-5-(methylthio)-3-oxopent-1-enyl phosphate phosphohydrolase
   2-Hydroxy-3-keto-5-methylthiopentenyl-1-phosphate + H2O => 1,2-Dihydroxy-5-(methylthio)pent-1-en-3-one + Orthophosphate  (cytosol)
   Genes: K08966

8. 1,2-dihydroxy-5-(methylthio)pent-1-en-3-one:oxygen oxidoreductase (formate-forming)
   1,2-Dihydroxy-5-(methylthio)pent-1-en-3-one + Oxygen => 4-Methylthio-2-oxobutanoic acid + Formate  (cytosol)
   Genes: K08967

9. 2-keto-4-methylthiobutyrate transamination
   4-Methylthio-2-oxobutanoic acid + L-Glutamate => L-Methionine + 2-Oxoglutarate  (cytosol)
   Genes: K00815 or K00832

10. L-glutamine:4-(methylsulfanyl)-2-oxobutanoate aminotransferase
   L-Glutamine + 4-Methylthio-2-oxobutanoic acid => 2-Oxoglutaramate + L-Methionine  (cytosol)
   Genes: K08969 or K23977

11. 5-(methylthio)-2,3-dioxopentyl-phosphate phosphohydrolase (isomerizing)
   2,3-Diketo-5-methylthiopentyl-1-phosphate + H2O => 1,2-Dihydroxy-5-(methylthio)pent-1-en-3-one + Orthophosphate  (cytosol)
   Genes: K09880 or K16054

12. methylthioadenosine methylthioribohydrolase
   5'-Methylthioadenosine + H2O => Adenine + 5-Methylthio-D-ribose  (cytosol)
   Genes: K01243 or K01244 or K18284

13. ATP:S5-methyl-5-thio-D-ribose 1-phosphotransferase
   ATP + 5-Methylthio-D-ribose => ADP + S-Methyl-5-thio-D-ribose 1-phosphate  (cytosol)
   Genes: K00899

14. ATP:L-methionine S-adenosyltransferase
   Orthophosphate + Diphosphate + S-Adenosyl-L-methionine => ATP + L-Methionine + H2O  (cytosol)
   Genes: K00789

Subsystem: Methionine salvage pathway